Valine, leucine, and isoleucine metabolism in Helicobacter pylori Lithuania75
Subsystem of AGORA2 Helicobacter pylori Lithuania75, a genome-scale metabolic model of Helicobacter pylori Lithuania75, version 2.01. It holds 15 reactions and 8 genes.
Reactions are grouped by the subsystem they have in other AGORA2 strains.

reaction | equation | compartment | EC | gene rule | PMID
2AHBUTI: (S)-2-Aceto-2-hydroxybutanoate isomerase | (S)-2-Aceto-2-hydroxybutanoate ⇌ (R)-3-Hydroxy-3-methyl-2-oxopentanoate | cytoplasm | 1.1.1.86, 5.4.99.3 | WP_001207729.1 or HPLT_RS01660 or WP_001207729.1 or HPLT_RS01660 | -
23DHMPO: (R)-2,3-Dihydroxy-3-methylpentanoate:NADP+ oxidoreductase | (R)-2,3-Dihydroxy-3-methylpentanoate + NADP+ ⇌ (R)-3-Hydroxy-3-methyl-2-oxopentanoate + H+ + NADPH | cytoplasm | 1.1.1.86 | WP_001207729.1 or HPLT_RS01660 or WP_001207729.1 or HPLT_RS01660 | -
ACLS: acetolactate synthase | H+ + 2 Pyruvate → (S)-2-Acetolactate + CO2 | cytoplasm | 2.2.1.6 | WP_000751305.1 | -
ALACI: (S)-2-Acetolactate isomerase | (S)-2-Acetolactate ⇌ 2-Oxo-3-hydroxyisovalerate | cytoplasm | 5.4.99.3, 1.1.1.86 | 907237.3.338.peg | -
KARA3: ketol-acid reductoisomerase (2,3-dihydroxy-3-methylbutanoate) | (R)-2,3-Dihydroxy-3-methylbutanoate + NADP+ ⇌ 2-Oxo-3-hydroxyisovalerate + H+ + NADPH | cytoplasm | 1.1.1.86 | 907237.3.338.peg | -
KARA1: ketol-acid reductoisomerase (2,3-dihydroxy-3-methylbutanoate) | (R)-2,3-Dihydroxy-3-methylbutanoate + NADP+ ⇌ (S)-2-Acetolactate + H+ + NADPH | cytoplasm | 1.1.1.86 | 907237.3.338.peg | -
ACLS_a: pyruvatethiamin diphosphate acetaldehydetransferase | H+ + Pyruvate + Thiamine diphosphate → CO2 + Hydroxy ethyl Thiamin diphosphate | cytoplasm | 2.2.1.6 | WP_000751305.1 | -
ILETA: Isoleucine Transaminase | 2-Oxoglutarate + L-isoleucine ⇌ 3-methyl-2-oxopentanoate + L-glutamate | cytoplasm | 2.6.1.42 | 907237.3.1461_18.peg | -
OIVD3: 2-oxoisovalerate dehydrogenase (acylating; 3-methyl-2-oxopentanoate) | 3-methyl-2-oxopentanoate + CoA + NAD+ → 2-methylbutanoyl-CoA(4-) + CO2 + NADH | cytoplasm | 1.2.1.25 | - | -
LEUTA: Leucine Transaminase | 2-Oxoglutarate + L-leucine ⇌ 4-methyl-2-oxopentanoate + L-glutamate | cytoplasm | 2.6.1.42, 2.6.1.6, 2.6.1.67 | 907237.3.1461_18.peg | -
OIVD1r: 2-oxoisovalerate dehydrogenase (acylating; 4-methyl-2-oxopentaoate) | 4-methyl-2-oxopentanoate + CoA + NAD+ ⇌ CO2 + Isovaleryl-CoA + NADH | cytoplasm | 1.2.1.25 | - | -
VALTA: Valine Transaminase | 2-Oxoglutarate + L-valine ⇌ 3-methyl-2-oxobutanoate + L-glutamate | cytoplasm | 2.6.1.42, 2.6.1.6 | 907237.3.1461_18.peg | -
KARA2: ketol-acid reductoisomerase (2-Acetolactate) | (S)-2-Aceto-2-hydroxybutanoate + H+ + NADPH ⇌ (R)-2,3-Dihydroxy-3-methylpentanoate + NADP+ | cytoplasm | 1.1.1.86 | 907237.3.338.peg | -
MACCOAT: 2-Methylacetyl-CoA thiolase | 2-methylacetoacetyl-CoA(4-) + CoA → Acetyl-CoA + Propanoyl-CoA | cytoplasm | 2.3.1.16 | HPLT_RS03345 | -
OCOAT1r: 3-oxoacid CoA-transferase (Succinyl-CoA: acetoacetate) | Acetoacetate + Succinyl-CoA ⇌ Acetoacetyl-CoA + Succinate | cytoplasm | 2.8.3.5 | HPLT_RS03355 or HPLT_RS03350 | -

Genes: WP_001207729.1, HPLT_RS01660, WP_000751305.1, 907237.3.338.peg, 907237.3.1461_18.peg, HPLT_RS03345, HPLT_RS03355, HPLT_RS03350